2702.173 (emmamglass/bacterialvaginosis_interactions): genome-scale metabolic model of Gardnerella vaginalis
File 2702.173.sbml in the GitHub repository emmamglass/bacterialvaginosis_interactions.

The model has 754 reactions, 795 metabolites and 384 genes. Metabolites by compartment: cytosol 692, extracellular 103.
The model file names no subsystems; reactions are grouped by the subsystem or pathway that their identifiers have in BiGG, VMH, KEGG or MetaCyc, so a group may be only a fragment of its pathway.

Subsystems (reactions, genes):
- Exchange and demand reactions: 104, 0
- Reactions with no subsystem: 91, 40
- Purine metabolism: 63, 55
- Transport: 60, 0
- Pyrimidine metabolism: 37, 35
- Fatty acid biosynthesis: 34, 7
- Cysteine and methionine metabolism: 20, 26
- Phenylalanine, tyrosine and tryptophan biosynthesis: 16, 14
- Glycolysis / Gluconeogenesis: 15, 21
- One carbon pool by folate: 14, 9
- Pentose phosphate pathway: 13, 17
- Glycine, serine and threonine metabolism: 12, 13
- Folate biosynthesis: 12, 7
- Alanine, aspartate and glutamate metabolism: 12, 17
- Arginine and proline metabolism: 12, 9
- Nicotinate and nicotinamide metabolism: 12, 13
- Starch and sucrose metabolism: 9, 15
- Pantothenate and CoA biosynthesis: 9, 6
- Terpenoid backbone biosynthesis: 9, 6
- Phenylalanine metabolism: 8, 10
- Peptidoglycan biosynthesis: 8, 6
- Glycerophospholipid metabolism: 8, 7
- Amino sugar and nucleotide sugar metabolism: 7, 6
- Drug metabolism - other enzymes: 7, 6
- Porphyrin and chlorophyll metabolism: 7, 9
- Thiamine metabolism: 7, 5
- Galactose metabolism: 4, 6
- Selenocompound metabolism: 4, 11
- Pyruvate metabolism: 4, 4
- Propanoate metabolism: 4, 4
- Lysine biosynthesis: 4, 6
- Glycerolipid metabolism: 4, 6
- Valine, leucine and isoleucine degradation: 4, 3
- Fructose and mannose metabolism: 4, 4
- Riboflavin metabolism: 4, 3
- Tyrosine metabolism: 4, 4
- Aminobenzoate degradation: 4, 3
- Taurine and hypotaurine metabolism: 3, 2
- Sphingolipid metabolism: 3, 2
- Carbon fixation in photosynthetic organisms: 3, 3
- Chloroalkane and chloroalkene degradation: 3, 3
- Citrate cycle (TCA cycle): 3, 4
- Vitamin B6 metabolism: 3, 2
- D-Glutamine and D-glutamate metabolism: 3, 4
- Methane metabolism: 3, 3
- Glutathione metabolism: 3, 3
- Valine, leucine and isoleucine biosynthesis: 3, 3
- Streptomycin biosynthesis: 3, 3
- D-Alanine metabolism: 2, 4
- Cyanoamino acid metabolism: 2, 2
- Biotin metabolism: 2, 2
- Glyoxylate and dicarboxylate metabolism: 2, 3
- molybdenum cofactor biosynthesis: 2, 3
- Ubiquinone and other terpenoid-quinone biosynthesis: 2, 3
- Aminoacyl-tRNA biosynthesis: 2, 4
- Nitrogen metabolism: 2, 4
- Naphthalene degradation: 2, 1
- Fatty Acid Degradation: 2, 2
- Butanoate metabolism: 2, 2
- Inositol phosphate metabolism: 2, 1
- hypotaurine degradation: 2, 0
- archaetidylserine and archaetidylethanolamine biosynthesis: 2, 0
- pyoverdine I biosynthesis: 2, 0
- Carotenoid biosynthesis: 2, 0
- glycogen degradation I: 2, 0
- Phenylpropanoid biosynthesis: 1, 2
- Pentose and glucuronate interconversions: 1, 1
- Ascorbate and aldarate metabolism: 1, 4
- Limonene and pinene degradation: 1, 1
- Caprolactam degradation: 1, 1
- Steroid hormone biosynthesis: 1, 1
- Histidine metabolism: 1, 1
- cyanate degradation: 1, 1
- Butirosin and neomycin biosynthesis: 1, 1
- enterobacterial common antigen biosynthesis: 1, 1
- Styrene degradation: 1, 1
- Tryptophan metabolism: 1, 1
- glycerol degradation V: 1, 1
- Fatty acid elongation: 1, 1
- Biosynthesis of unsaturated fatty acids: 1, 1
- superpathway of seleno-compound metabolism: 1, 2
- N-Glycan biosynthesis: 1, 2
- Glycosphingolipid biosynthesis - ganglio series: 1, 1
- ribose phosphorylation: 1, 1
- lactose degradation II: 1, 1
- Chlorocyclohexane and chlorobenzene degradation: 1, 1
- Synthesis and degradation of ketone bodies: 1, 1
- Sulfur metabolism: 1, 1
- Biosynthesis of ansamycins: 1, 1
- fructoselysine and psicoselysine degradation: 1, 0
- superpathway of phospholipid biosynthesis I (bacteria): 1, 0
- L-proline biosynthesis II (from arginine): 1, 0
- sphingolipid recycling and degradation (yeast): 1, 0
- trehalose biosynthesis VII: 1, 0
- assimilatory sulfate reduction II: 1, 0
- superpathway of ergosterol biosynthesis I: 1, 0
- L-methionine biosynthesis IV (archaea): 1, 0
- poly(ribitol phosphate) wall teichoic acid biosynthesis I (B. subtilis): 1, 0
- indole-3-acetate degradation: 1, 0
- iron reduction and absorption: 1, 0
- hydrogen production I: 1, 0
- 1,3-propanediol biosynthesis (engineered): 1, 0

Biomass reaction Biomass Reaction: 0.4 Protein biosynthesis + 0.15 RNA transcription + 0.05 DNA replication + 0.05 Lipid + 0.2 Cell Wall polymer + 0.2 Cofactor Pool + 20 H2O + 20 ATP => Biomass + 20 ADP + 20 Phosphate